A KEGG organism pathway
Organism: Zymomonas mobilis subsp. mobilis ZM4 (Prokaryotes > Bacteria > Alphaproteobacteria > Zymomonas)
The steps and any description are KEGG's general ones. This genome's genes are matched to them by orthology.

## Reactions
* D-Arabinose 5-phosphate => 3-Deoxy-D-manno-octulosonate 8-phosphate. 3-Deoxy-D-manno-octulosonate 8-phosphate + Orthophosphate <=> Phosphoenolpyruvate + D-Arabinose 5-phosphate + H2O (R03254, EC 2.5.1.55). Catalysed by 2-dehydro-3-deoxyphosphooctonate aldolase (KDO 8-P synthase): ZMO1488.
* 3-Deoxy-D-manno-octulosonate => CMP-3-deoxy-D-manno-octulosonate. CTP + 3-Deoxy-D-manno-octulosonate <=> Diphosphate + CMP-3-deoxy-D-manno-octulosonate (R03351, EC 2.7.7.38). Catalysed by 3-deoxy-manno-octulosonate cytidylyltransferase (CMP-KDO synthetase): ZMO1489.
* D-Arabinose 5-phosphate <=> D-Ribulose 5-phosphate (R01530, EC 5.3.1.13). Catalysed by arabinose-5-phosphate isomerase: ZMO1530.

Name of this pathway: Lipopolysaccharide biosynthesis - Zymomonas mobilis subsp. mobilis ZM4
KEGG pathway zmo00540
Class: Metabolism > Glycan biosynthesis and metabolism

Lipopolysaccharide (LPS) is the major component of the outer membrane of Gram-negative bacteria consisting of three domains: a hydrophobic anchor called lipid A, a non-repeating core oligosaccharide (OS) and a repetitive glycan polymer called O-antigen or O-polysaccharide (O-PS). The enzymes for the biosynthesis of lipid A are well conserved among Gram-negative bacterial species. The core OS connecting lipid A with O-antigen is divided into inner and outer parts. Five core types, K-12 and R1-R4, are identified in Escherichia coli, with the common inner part composed of Kdo (ketodeoxyoctulosonic acid) and Hep (heptose) residues and the outer part made of various sugar residues. O-antigen is the most variable part used for serotyping of pathogenic Escherichia coli, where about 170 types are known. All three domains are involved in toxicity, pathogenicity, antimicrobial resistance and other activities.
